AGORA2 Acinetobacter baumannii ATCC 19606: Glutathione metabolism
Organism: Acinetobacter baumannii ATCC 19606
7 reactions and 11 genes.

1. (5-Glutamyl)-peptide:amino-acid 5-glutamyltransferase, EC 2.3.2.2
   L-3-Cyanoalanine + L-glutamate + H+ <=> gamma-Glutamyl-beta-cyanoalanine + H2O  (cytosol)
   Genes: DJ41_RS05035
   MetaNetX MNXR74185

2. (5-Glutamyl)-peptide:amino-acid 5-glutamyltransferase, EC 2.3.2.2
   L-3-Cyanoalanine + L-glutamate + 2 H+ => gamma-Glutamyl-3-aminopropiononitrile + CO2 + H2O  (cytosol)
   Genes: DJ41_RS05035
   MetaNetX MNXR79647

3. Alanyl Aminopeptidase (Cys-Gly), EC 3.4.11.1, 3.4.11.2, 3.4.11.23, 3.4.13.-, 3.4.13.18
   L-cysteinylglycine + H2O => L-cysteine + Glycine  (cytosol)
   Genes: (DJ41_RS15305 or DJ41_RS17540) or DJ41_RS08760 or (DJ41_RS16870 or DJ41_RS15150) or DJ41_RS15900
   Rhea 28786; KEGG R00899; MetaNetX MNXR95828

4. Gamma-Glutamylcysteine Synthetase, EC 6.3.2.2
   ATP + L-cysteine + L-glutamate => ADP + gamma-L-Glutamyl-L-cysteine + H+ + phosphate  (cytosol)
   Genes: DJ41_RS10585
   Rhea 13288; KEGG R00894; MetaNetX MNXR100074

5. Glutathione Synthetase, EC 6.3.2.3
   ATP + gamma-L-Glutamyl-L-cysteine + Glycine => ADP + Reduced glutathione + H+ + phosphate  (cytosol)
   Genes: DJ41_RS10440
   Rhea 13560; KEGG R00497; MetaNetX MNXR100450

6. Glutathione Peroxidase, EC 1.11.1.9
   2 Reduced glutathione + Hydrogen peroxide => Oxidized glutathione + 2 H2O  (cytosol)
   Genes: DJ41_RS20080 or DJ41_RS09025
   MetaNetX MNXR2828

7. Gamma-glutamyltransferase, EC 2.3.2.2
   L-cysteinylglycine + L-glutamate => Reduced glutathione + H2O  (cytosol)
   Genes: DJ41_RS05035
   MetaNetX MNXR31648